Methylglyoxal Metabolism|Glycerolipid and Glycerophospholipid Metabolism in Bacteria|Entner-Doudoroff Pathway|Pyruvate metabolism II: acetyl-CoA, acetogenesis from pyruvate in an organism or community that the file does not name
Subsystem of TBhypometabat3765Balanced (celawson87/reverseEcology), a genome-scale metabolic model of an organism or community that the file does not name. It holds 6 reactions and 4 genes.

1. aldehyde dehydrogenase (glyoxylate, NAD)
   NAD + H2O + Glyoxalate <=> 2 H+ + NADH + Oxalate  (cytoplasm)
   Genes: kb|g.250091.CDS.1331 or kb|g.250091.CDS.489 or kb|g.250091.CDS.766 or kb|g.250091.CDS.1172

2. Imidazole acetaldehyde:NAD+ oxidoreductase, EC 1.2.1.3
   NAD + H2O + Imidazole acetaldehyde => 2 H+ + NADH + 4-Imidazoleacetate  (cytoplasm)
   Genes: kb|g.250091.CDS.1331 or kb|g.250091.CDS.489 or kb|g.250091.CDS.766 or kb|g.250091.CDS.1172

3. Acetaldehyde:NAD+ oxidoreductase, EC 1.2.1.3, 1.2.1.5
   Acetaldehyde + NAD + H2O => Acetate + 2 H+ + NADH  (cytoplasm)
   Genes: kb|g.250091.CDS.1331 or kb|g.250091.CDS.489 or kb|g.250091.CDS.766 or kb|g.250091.CDS.1172

4. 4-Aminobutyraldehyde:NAD+ oxidoreductase, EC 1.2.1.3
   H2O + NADP + 4-Aminobutanal => 2 H+ + NADPH + GABA  (cytoplasm)
   Genes: kb|g.250091.CDS.1331 or kb|g.250091.CDS.489 or kb|g.250091.CDS.766 or kb|g.250091.CDS.1172

5. aldehyde dehydrogenase (aminoacetaldehyde, NAD)
   NAD + H2O + Aminoacetaldehyde => Glycine + 2 H+ + NADH  (cytoplasm)
   Genes: kb|g.250091.CDS.1331 or kb|g.250091.CDS.489 or kb|g.250091.CDS.766 or kb|g.250091.CDS.1172

6. D-Glyceraldehyde:NAD+ oxidoreductase, EC 1.2.1.3
   NAD + H2O + D-Glyceraldehyde => 2 H+ + NADH + Glycerate  (cytoplasm)
   Genes: kb|g.250091.CDS.1331 or kb|g.250091.CDS.489 or kb|g.250091.CDS.766 or kb|g.250091.CDS.1172

Genes: kb|g.250091.CDS.1331, kb|g.250091.CDS.489, kb|g.250091.CDS.766, kb|g.250091.CDS.1172